A KEGG organism pathway
Organism: Alteromonas australica DE170 (Prokaryotes > Bacteria > other Gammaproteobacteria > Alteromonas)
Genes are placed on KEGG's reference pathway by orthology. The organism may not use every step.

Reactions:
* L-Asparagine => L-Aspartate. L-Asparagine + H2O <=> L-Aspartate + Ammonia (R00485, EC 3.5.1.1). Catalysed by L-asparaginase: ansA (EP12_09290).
* 3-Cyano-L-alanine => gamma-Glutamyl-beta-cyanoalanine. 3-Cyano-L-alanine + L-Glutamate <=> gamma-Glutamyl-beta-cyanoalanine + H2O (R03970, EC 2.3.2.2). Catalysed by gamma-glutamyltranspeptidase / glutathione hydrolase: EP12_02220, EP12_02745, EP12_11475.
* 3-Aminopropiononitrile => gamma-Glutamyl-beta-aminopropiononitrile. 3-Aminopropiononitrile + L-Glutamate <=> gamma-Glutamyl-beta-aminopropiononitrile + H2O (R03971, EC 2.3.2.2). Catalysed by gamma-glutamyltranspeptidase / glutathione hydrolase: EP12_02220, EP12_02745, EP12_11475.
* Dhurrin => (S)-4-Hydroxymandelonitrile. Dhurrin + H2O <=> (S)-4-Hydroxymandelonitrile + beta-D-Glucose (R10035, EC 3.2.1.21). Catalysed by beta-glucosidase: EP12_18460.
* Glycine <=> L-Serine. 5,10-Methylenetetrahydrofolate + Glycine + H2O <=> Tetrahydrofolate + L-Serine (R00945, EC 2.1.2.1). Catalysed by glycine hydroxymethyltransferase: glyA (EP12_13195).
* Prunasin => Mandelonitrile. Prunasin + H2O <=> Mandelonitrile + D-Glucose (R02558, EC 3.2.1.21). Catalysed by beta-glucosidase: EP12_18460.
* Amygdalin => Prunasin. Prunasin + D-Glucose <=> Amygdalin + H2O (R02985, EC 3.2.1.21). Catalysed by beta-glucosidase: EP12_18460.
* Lotaustralin => (2R)-2-Hydroxy-2-methylbutanenitrile. Lotaustralin + H2O <=> (2R)-2-Hydroxy-2-methylbutanenitrile + beta-D-Glucose (R10039, EC 3.2.1.21). Catalysed by beta-glucosidase: EP12_18460.
* Linamarin => Acetone cyanohydrin. Linamarin + H2O <=> Acetone cyanohydrin + beta-D-Glucose (R10040, EC 3.2.1.21). Catalysed by beta-glucosidase: EP12_18460.

This pathway is Cyanoamino acid metabolism - Alteromonas australica DE170.
KEGG pathway aaus00460
Class: Metabolism > Metabolism of other amino acids
